Exchange and demand reactions in Clostridium tyrobutyricum KCTC 5387
Subsystem of EMBL GEMs Clostridium tyrobutyricum KCTC 5387, a genome-scale metabolic model of Clostridium tyrobutyricum KCTC 5387. It holds 143 reactions.

Boundary reactions, extracellular space, both ways: D-Glucose; H2O; 2-Dehydro-D-gluconate; H+; 2-Phosphoglycolate; L-Leucine; 3 Hydroxyphenylacetic acid; 3-Methylbutanoic acid; L-alanine-D-glutamate-meso-2,6-diaminoheptanedioate; 4-Aminobenzoate; 4-Hydroxybenzoate; 4-Hydroxy-L-threonine; Chloride; L-alanine-D-glutamate-meso-2,6-diaminoheptanedioate-D-alanine; 5-Dehydro-D-gluconate; 5-Methylthio-D-ribose; L-Arabinose; Acetoacetate; Acetaldehyde; Acetate; Choline; Phosphate; Riboflavin; Ammonium; Adenine; Agmatine; L-Malate; D-Alanyl-D-alanine; D-Alanine; L-Glutamine; Glycine; L-Serine; L-Arginine; Allantoin; Cys-Gly; Maltose; Maltotriose; N-Acetyl-D-glucosamine(anhydrous)N-Acetylmuramic acid; Fe3+; L-Lysine; Ornithine; Arsenite; Arsenate; Potassium; L-Proline; Methanol; Butyrate (n-C4:0); Benzoate; Calcium; 1,5-Diaminopentane; Citrate; Magnesium; Mn2+; Co2+; Zinc; Succinate; Formate; Oxalate; CO2; Cytosine; Cu2+; O2; L-Glutamate; Deoxycytidine; Dihydroxyacetone; D-Lactate; D-Serine; Ethanolamine; Ethanesulfonate; Ethanol; Fe2+; Folate; D-Fructose; Fumarate; Glycerophosphoglycerol; Galactitol; D-Glucosamine; D-Gluconate; D-Glucuronate; Glycerol 3-phosphate; Glycine betaine; Glycerol; Guanine; Hydrogen sulfide; L-Histidine; Hypoxanthine; Isobutyrate; L-Idonate; L-Isoleucine; Myo-Inositol; D-Mannose; Two linked disacharide pentapeptide murein units (uncrosslinked, middle of chain); Two disacharide linked murein units, pentapeptide crosslinked tetrapeptide (A2pm->D-ala) (middle of chain); Two disacharide linked murein units, pentapeptide corsslinked tripeptide (A2pm->A2pm) (middle of chain); Three linked disacharide pentapeptide murein units (uncrosslinked, middle of chain); Three disacharide linked murein units (pentapeptide crosslinked tetrapeptide (A2pm->D-ala) tetrapeptide corsslinked tetrapeptide (A2pm->D-ala)) (middle of chain); Two disacharide linked murein units, tetrapeptide corsslinked tetrapeptide (A2pm->D-ala) (middle of chain); Three disacharide linked murein units (tetrapeptide crosslinked tetrapeptide (A2pm->D-ala) & tetrapeptide corsslinked tetrapeptide (A2pm->D-ala)) (middle of chain); Two linked disacharide pentapeptide and tetrapeptide murein units (uncrosslinked, middle of chain); Two linked disacharide tetrapeptide murein units (uncrosslinked, middle of chain); Two linked disacharide tetrapeptide and tripeptide murein units (uncrosslinked, middle of chain); Two linked disacharide pentapeptide and tripeptide murein units (uncrosslinked, middle of chain); Melibiose; L-Methionine; L Methionine S oxide; D-Mannitol; Molybdate; Undecaprenyl-diphospho-N-acetylmuramoyl-(N-acetylglucosamine)-L-ala-D-glu-meso-2,6-diaminopimeloyl-D-ala-D-ala; Undecaprenyl diphosphate; Methanesulfonate; Nitrite; Nitrate; Nitric oxide; Undecaprenyl diphosphate galactose-rhamnose-mannose-abequose-acetyl; Phenylacetic acid; Propionate (n-C3:0); Phosphonate; Putrescine; Pyridoxine; Pyruvate; Sulfate; Urate; L-Tryptophan; L-Valine; Raffinose; Spermidine; D-Ribose; Sulfite; Sulfur; Thymine; Toluene; Thiosulfate; Undecaprenyl phosphate; Uracil; D-Xylose; L-Xylulose.
Boundary reactions, cytosol, leaves the system: 2-Octaprenyl-6-hydroxyphenol; 4-Hydroxy-benzyl alcohol; 5'-deoxyribose; Bis-molybdopterin guanine dinucleotide; 4-hydroxy-5-methyl-3(2H)-furanone; Lipoate (protein bound); Siroheme.